Eggerthella lenta A2 (maitevs/proyecto_redes): Fatty acid synthesis
Organism: Eggerthella lenta
72 reactions and 26 genes.
The model file names no subsystems; reactions are grouped by the subsystem or pathway that their identifiers have in BiGG, VMH, KEGG or MetaCyc, so a group may be only a fragment of its pathway.

1. Fatty-Acid- Coenzyme A Ligase (Tetradecanoate)
   ATP-energy + CoA + Tetradecanoate (n-C14:0) -> AMP + Diphosphate + Tetradecanoyl-CoA (n-C14:0CoA)  (cytosol)
   Genes: Eggerthella_lenta_A2_CDS_1704_CDS or Eggerthella_lenta_A2_CDS_40 or Eggerthella_lenta_A2_CDS_1739 or Eggerthella_lenta_A2_CDS_2876 or Eggerthella_lenta_A2_CDS_1704 or Eggerthella_lenta_A2_CDS_40_CDS or Eggerthella_lenta_A2_CDS_2876_CDS or Eggerthella_lenta_A2_CDS_1739_CDS

2. C160 Fatty Acid Activation
   ATP-energy + CoA + Hexadecanoate (n-C16:0) -> AMP + Palmityl-CoA + Diphosphate  (cytosol)
   Genes: Eggerthella_lenta_A2_CDS_1704 or Eggerthella_lenta_A2_CDS_2876_CDS or Eggerthella_lenta_A2_CDS_40_CDS or Eggerthella_lenta_A2_CDS_1739_CDS or Eggerthella_lenta_A2_CDS_1739 or Eggerthella_lenta_A2_CDS_40 or Eggerthella_lenta_A2_CDS_1704_CDS or Eggerthella_lenta_A2_CDS_2876

3. C180 Fatty Acid Activation
   ATP-energy + CoA + Octadecanoate (n-C18:0) -> AMP + Diphosphate + Stearoyl-CoA (n-C18:0CoA)  (cytosol)
   Genes: Eggerthella_lenta_A2_CDS_1739 or Eggerthella_lenta_A2_CDS_1704_CDS or Eggerthella_lenta_A2_CDS_40 or Eggerthella_lenta_A2_CDS_2876 or Eggerthella_lenta_A2_CDS_1704 or Eggerthella_lenta_A2_CDS_2876_CDS or Eggerthella_lenta_A2_CDS_40_CDS or Eggerthella_lenta_A2_CDS_1739_CDS

4. C181 Fatty Acid Activation
   ATP-energy + CoA + Octadecenoate (N-C18:1) -> AMP + Octadecenoyl-CoA (n-C18:1CoA) + Diphosphate  (cytosol)
   Genes: Eggerthella_lenta_A2_CDS_2876 or Eggerthella_lenta_A2_CDS_1739 or Eggerthella_lenta_A2_CDS_40 or Eggerthella_lenta_A2_CDS_1704_CDS or Eggerthella_lenta_A2_CDS_2876_CDS or Eggerthella_lenta_A2_CDS_40_CDS or Eggerthella_lenta_A2_CDS_1739_CDS or Eggerthella_lenta_A2_CDS_1704

5. 3-hydroxyacyl-CoA ((R)-3-hydroxybutanoyl-CoA)
   (R)-3-hydroxybutanoyl-CoA(4-) <-> Crotonoyl-CoA(4-) + H2O  (cytosol)
   Genes: Eggerthella_lenta_A2_CDS_41 or Eggerthella_lenta_A2_CDS_41_CDS

6. 10-methyl-undecanoyl-ACPmalonyl-[acyl-carrier-protein] C-acyltransferase (decarboxylating)
   10-methyl-undecanoyl-ACP + H+ + Malonyl-[acyl-carrier protein] -> 12-methyl-3-oxo-tridecanoyl-ACP + Acyl carrier protein + CO2  (cytosol)
   Genes: (Eggerthella_lenta_A2_CDS_2886 or Eggerthella_lenta_A2_CDS_2886_CDS) and (Eggerthella_lenta_A2_CDS_1884_CDS or Eggerthella_lenta_A2_CDS_1884)

7. 12-methyl-3-oxo-tridecanoyl-ACPNADP+ oxidoreductase
   12-methyl-3-oxo-tridecanoyl-ACP + H+ + NADPH <-> 12-methyl-3-hydroxy-tridecanoyl-ACP + NADP+  (cytosol)
   Genes: Eggerthella_lenta_A2_CDS_2705_CDS or Eggerthella_lenta_A2_CDS_1885 or Eggerthella_lenta_A2_CDS_819 or Eggerthella_lenta_A2_CDS_2705 or Eggerthella_lenta_A2_CDS_1885_CDS or Eggerthella_lenta_A2_CDS_819_CDS

8. 12-methyl-tridecanoyl-ACPmalonyl-[acyl-carrier-protein] C-acyltransferase (decarboxylating)
   12-methyl-tridecanoyl-ACP + H+ + Malonyl-[acyl-carrier protein] -> 14-methyl-3-oxo-pentadecanoyl-ACP + Acyl carrier protein + CO2  (cytosol)
   Genes: (Eggerthella_lenta_A2_CDS_1884_CDS or Eggerthella_lenta_A2_CDS_1884) and (Eggerthella_lenta_A2_CDS_2886 or Eggerthella_lenta_A2_CDS_2886_CDS)

9. 14-methyl-3-oxo-pentadecanoyl-ACPNADP+ oxidoreductase
   14-methyl-3-oxo-pentadecanoyl-ACP + H+ + NADPH <-> 14-methyl-3-hydroxy-pentadecanoyl-ACP + NADP+  (cytosol)
   Genes: Eggerthella_lenta_A2_CDS_819_CDS or Eggerthella_lenta_A2_CDS_1885_CDS or Eggerthella_lenta_A2_CDS_2705 or Eggerthella_lenta_A2_CDS_2705_CDS or Eggerthella_lenta_A2_CDS_819 or Eggerthella_lenta_A2_CDS_1885

10. 2-methylpropionyl-ACPmalonyl-[acyl-carrier-protein] C-acyltransferase (decarboxylating)
   2-methylpropionyl-ACP,isobutyryl-ACP + H+ + Malonyl-[acyl-carrier protein] -> 4-methyl-3-oxo-pentanoyl-ACP + Acyl carrier protein + CO2  (cytosol)
   Genes: (Eggerthella_lenta_A2_CDS_1884_CDS or Eggerthella_lenta_A2_CDS_1884) and (Eggerthella_lenta_A2_CDS_2886 or Eggerthella_lenta_A2_CDS_2886_CDS)

11. 4-methyl-3-oxo-pentanoyl-ACPNADP+ oxidoreductase
   4-methyl-3-oxo-pentanoyl-ACP + H+ + NADPH <-> 4-methyl-3-hydroxy-pentanoyl-ACP + NADP+  (cytosol)
   Genes: Eggerthella_lenta_A2_CDS_2705 or Eggerthella_lenta_A2_CDS_2705_CDS or Eggerthella_lenta_A2_CDS_819 or Eggerthella_lenta_A2_CDS_1885 or Eggerthella_lenta_A2_CDS_1885_CDS or Eggerthella_lenta_A2_CDS_819_CDS

12. 3-methylbutanoyl-ACPmalonyl-[acyl-carrier-protein] C-acyltransferase (decarboxylating)
   3-methylbutanoyl-ACP,isovaleryl-ACP + H+ + Malonyl-[acyl-carrier protein] -> 5-methyl-3-oxo-hexanoyl-ACP + Acyl carrier protein + CO2  (cytosol)
   Genes: (Eggerthella_lenta_A2_CDS_1884 or Eggerthella_lenta_A2_CDS_1884_CDS) and (Eggerthella_lenta_A2_CDS_2886_CDS or Eggerthella_lenta_A2_CDS_2886)

13. 5-methyl-3-oxo-hexanoyl-ACPNADP+ oxidoreductase
   5-methyl-3-oxo-hexanoyl-ACP + H+ + NADPH <-> 5-methyl-3-hydroxy-hexanoyl-ACP + NADP+  (cytosol)
   Genes: Eggerthella_lenta_A2_CDS_1885_CDS or Eggerthella_lenta_A2_CDS_819_CDS or Eggerthella_lenta_A2_CDS_2705_CDS or Eggerthella_lenta_A2_CDS_819 or Eggerthella_lenta_A2_CDS_1885 or Eggerthella_lenta_A2_CDS_2705

14. 5-methyl-3-hydroxy-hexanoyl-ACP hydro-lyase
   5-methyl-3-hydroxy-hexanoyl-ACP -> 5-methyl-trans-hex-2-enoyl-ACP + H2O  (cytosol)

15. 5-methyl-trans-hex-2-enoyl-ACPNAD+ oxidoreductase (A-specific)
   5-methyl-trans-hex-2-enoyl-ACP + H+ + NADH -> 5-methyl-hexanoyl-ACP + NAD+  (cytosol)

16. 5-methyl-hexanoyl-ACPmalonyl-[acyl-carrier-protein] C-acyltransferase (decarboxylating)
   5-methyl-hexanoyl-ACP + H+ + Malonyl-[acyl-carrier protein] -> 7-methyl-3-oxo-octanoyl-ACP + Acyl carrier protein + CO2  (cytosol)
   Genes: (Eggerthella_lenta_A2_CDS_2886_CDS or Eggerthella_lenta_A2_CDS_2886) and (Eggerthella_lenta_A2_CDS_1884_CDS or Eggerthella_lenta_A2_CDS_1884)

17. 7-methyl-3-oxo-octanoyl-ACPNADP+ oxidoreductase
   7-methyl-3-oxo-octanoyl-ACP + H+ + NADPH <-> 7-methyl-3-hydroxy-octanoyl-ACP + NADP+  (cytosol)
   Genes: Eggerthella_lenta_A2_CDS_2705 or Eggerthella_lenta_A2_CDS_1885 or Eggerthella_lenta_A2_CDS_2705_CDS or Eggerthella_lenta_A2_CDS_819 or Eggerthella_lenta_A2_CDS_1885_CDS or Eggerthella_lenta_A2_CDS_819_CDS

18. 7-methyl-3-hydroxy-octanoyl-ACP hydro-lyase
   7-methyl-3-hydroxy-octanoyl-ACP -> 7-methyl-trans-oct-2-enoyl-ACP + H2O  (cytosol)

19. 7-methyl-trans-oct-2-enoyl-ACPNAD+ oxidoreductase (A-specific)
   7-methyl-trans-oct-2-enoyl-ACP + H+ + NADH -> 7-methyl-octanoyl-ACP + NAD+  (cytosol)

20. 7-methyl-octanoyl-ACPmalonyl-[acyl-carrier-protein] C-acyltransferase (decarboxylating)
   7-methyl-octanoyl-ACP + H+ + Malonyl-[acyl-carrier protein] -> 9-methyl-3-oxo-decanoyl-ACP + Acyl carrier protein + CO2  (cytosol)
   Genes: (Eggerthella_lenta_A2_CDS_1884_CDS or Eggerthella_lenta_A2_CDS_1884) and (Eggerthella_lenta_A2_CDS_2886 or Eggerthella_lenta_A2_CDS_2886_CDS)

21. 9-methyl-3-oxo-decanoyl-ACPNADP+ oxidoreductase
   9-methyl-3-oxo-decanoyl-ACP + H+ + NADPH <-> 9-methyl-3-hydroxy-decanoyl-ACP + NADP+  (cytosol)
   Genes: Eggerthella_lenta_A2_CDS_2705 or Eggerthella_lenta_A2_CDS_2705_CDS or Eggerthella_lenta_A2_CDS_819 or Eggerthella_lenta_A2_CDS_1885 or Eggerthella_lenta_A2_CDS_819_CDS or Eggerthella_lenta_A2_CDS_1885_CDS

22. 9-methyl-3-hydroxy-decanoyl-ACP hydro-lyase
   9-methyl-3-hydroxy-decanoyl-ACP -> 9-methyl-trans-dec-2-enoyl-ACP + H2O  (cytosol)

23. 9-methyl-trans-dec-2-enoyl-ACPNAD+ oxidoreductase (A-specific)
   9-methyl-trans-dec-2-enoyl-ACP + H+ + NADH -> 9-methyl-decanoyl-ACP + NAD+  (cytosol)

24. 9-methyl-decanoyl-ACPmalonyl-[acyl-carrier-protein] C-acyltransferase (decarboxylating)
   9-methyl-decanoyl-ACP + H+ + Malonyl-[acyl-carrier protein] -> 11-methyl-3-oxo-dodecanoyl-ACP + Acyl carrier protein + CO2  (cytosol)
   Genes: (Eggerthella_lenta_A2_CDS_1884 or Eggerthella_lenta_A2_CDS_1884_CDS) and (Eggerthella_lenta_A2_CDS_2886 or Eggerthella_lenta_A2_CDS_2886_CDS)

25. 11-methyl-3-oxo-dodecanoyl-ACPNADP+ oxidoreductase
   11-methyl-3-oxo-dodecanoyl-ACP + H+ + NADPH <-> 11-methyl-3-hydroxy-dodecanoyl-ACP + NADP+  (cytosol)
   Genes: Eggerthella_lenta_A2_CDS_2705_CDS or Eggerthella_lenta_A2_CDS_819 or Eggerthella_lenta_A2_CDS_1885 or Eggerthella_lenta_A2_CDS_2705 or Eggerthella_lenta_A2_CDS_819_CDS or Eggerthella_lenta_A2_CDS_1885_CDS

26. 11-methyl-3-hydroxy-dodecanoyl-ACP hydro-lyase
   11-methyl-3-hydroxy-dodecanoyl-ACP -> 11-methyl-trans-dodec-2-enoyl-ACP + H2O  (cytosol)

27. 11-methyl-trans-dodec-2-enoyl-ACPNAD+ oxidoreductase (A-specific)
   11-methyl-trans-dodec-2-enoyl-ACP + H+ + NADH -> 11-methyl-dodecanoyl-ACP + NAD+  (cytosol)

28. 11-methyl-dodecanoyl-ACPmalonyl-[acyl-carrier-protein] C-acyltransferase (decarboxylating)
   11-methyl-dodecanoyl-ACP + H+ + Malonyl-[acyl-carrier protein] -> 13-methyl-3-oxo-tetra-decanoyl-ACP + Acyl carrier protein + CO2  (cytosol)
   Genes: (Eggerthella_lenta_A2_CDS_1884_CDS or Eggerthella_lenta_A2_CDS_1884) and (Eggerthella_lenta_A2_CDS_2886 or Eggerthella_lenta_A2_CDS_2886_CDS)

29. 13-methyl-3-oxo-tetra-decanoyl-ACPNADP+ oxidoreductase
   13-methyl-3-oxo-tetra-decanoyl-ACP + H+ + NADPH <-> 13-methyl-3-hydroxy-tetra-decanoyl-ACP + NADP+  (cytosol)
   Genes: Eggerthella_lenta_A2_CDS_819_CDS or Eggerthella_lenta_A2_CDS_1885_CDS or Eggerthella_lenta_A2_CDS_2705_CDS or Eggerthella_lenta_A2_CDS_1885 or Eggerthella_lenta_A2_CDS_819 or Eggerthella_lenta_A2_CDS_2705

30. 13-methyl-3-hydroxy-tetra-decanoyl-ACP hydro-lyase
   13-methyl-3-hydroxy-tetra-decanoyl-ACP -> 13-methyl-trans-tetra-dec-2-enoyl-ACP + H2O  (cytosol)

31. 13-methyl-trans-tetra-dec-2-enoyl-ACPNAD+ oxidoreductase (A-specific)
   13-methyl-trans-tetra-dec-2-enoyl-ACP + H+ + NADH -> 13-methyl-tetra-decanoyl-ACP + NAD+  (cytosol)

32. 13-methyl-tetra-decanoyl-ACPmalonyl-[acyl-carrier-protein] C-acyltransferase (decarboxylating)
   13-methyl-tetra-decanoyl-ACP + H+ + Malonyl-[acyl-carrier protein] -> 15-methyl-3-oxo-hexa-decanoyl-ACP + Acyl carrier protein + CO2  (cytosol)
   Genes: (Eggerthella_lenta_A2_CDS_1884 or Eggerthella_lenta_A2_CDS_1884_CDS) and (Eggerthella_lenta_A2_CDS_2886 or Eggerthella_lenta_A2_CDS_2886_CDS)

33. 15-methyl-3-oxo-hexa-decanoyl-ACPNADP+ oxidoreductase
   15-methyl-3-oxo-hexa-decanoyl-ACP + H+ + NADPH <-> 15-methyl-3-hydroxy-hexa-decanoyl-ACP + NADP+  (cytosol)
   Genes: Eggerthella_lenta_A2_CDS_1885_CDS or Eggerthella_lenta_A2_CDS_819_CDS or Eggerthella_lenta_A2_CDS_2705 or Eggerthella_lenta_A2_CDS_1885 or Eggerthella_lenta_A2_CDS_2705_CDS or Eggerthella_lenta_A2_CDS_819

34. 15-methyl-3-hydroxy-hexa-decanoyl-ACP hydro-lyase
   15-methyl-3-hydroxy-hexa-decanoyl-ACP -> 15-methyl-trans-hexa-dec-2-enoyl-ACP + H2O  (cytosol)

35. 15-methyl-trans-hexa-dec-2-enoyl-ACPNAD+ oxidoreductase (A-specific)
   15-methyl-trans-hexa-dec-2-enoyl-ACP + H+ + NADH -> 15-methyl-hexa-decanoyl-ACP + NAD+  (cytosol)

36. 4-methyl-3-oxo-hexanoyl-ACPmalonyl-[acyl-carrier-protein] C-acyltransferase (decarboxylating)
   2-methylbutanoyl-ACP,2-methylbutyryl-ACP + H+ + Malonyl-[acyl-carrier protein] -> 4-methyl-3-oxo-hexanoyl-ACP + Acyl carrier protein + CO2  (cytosol)
   Genes: (Eggerthella_lenta_A2_CDS_1884 or Eggerthella_lenta_A2_CDS_1884_CDS) and (Eggerthella_lenta_A2_CDS_2886_CDS or Eggerthella_lenta_A2_CDS_2886)

37. 4-methyl-3-oxo-hexanoyl-ACPNADP+ oxidoreductase
   4-methyl-3-oxo-hexanoyl-ACP + H+ + NADPH <-> 4-methyl-3-hydroxy-hexanoyl-ACP + NADP+  (cytosol)
   Genes: Eggerthella_lenta_A2_CDS_2705_CDS or Eggerthella_lenta_A2_CDS_819 or Eggerthella_lenta_A2_CDS_1885 or Eggerthella_lenta_A2_CDS_2705 or Eggerthella_lenta_A2_CDS_1885_CDS or Eggerthella_lenta_A2_CDS_819_CDS

38. 4-methyl-3-hydroxy-hexanoyl-ACP hydro-lyase
   4-methyl-3-hydroxy-hexanoyl-ACP -> 4-methyl-trans-hex-2-enoyl-ACP + H2O  (cytosol)

39. 4-methyl-trans-hex-2-enoyl-ACPNAD+ oxidoreductase (A-specific)
   4-methyl-trans-hex-2-enoyl-ACP + H+ + NADH -> 4-methyl-hexanoyl-ACP + NAD+  (cytosol)

40. 4-methyl-hexanoyl-ACPmalonyl-[acyl-carrier-protein] C-acyltransferase (decarboxylating)
   4-methyl-hexanoyl-ACP + H+ + Malonyl-[acyl-carrier protein] -> 6-methyl-3-oxo-octanoyl-ACP + Acyl carrier protein + CO2  (cytosol)
   Genes: (Eggerthella_lenta_A2_CDS_1884_CDS or Eggerthella_lenta_A2_CDS_1884) and (Eggerthella_lenta_A2_CDS_2886 or Eggerthella_lenta_A2_CDS_2886_CDS)

41. 6-methyl-3-oxo-octanoyl-ACPNADP+ oxidoreductase
   6-methyl-3-oxo-octanoyl-ACP + H+ + NADPH <-> 6-methyl-3-hydroxy-octanoyl-ACP + NADP+  (cytosol)
   Genes: Eggerthella_lenta_A2_CDS_2705_CDS or Eggerthella_lenta_A2_CDS_819 or Eggerthella_lenta_A2_CDS_1885 or Eggerthella_lenta_A2_CDS_2705 or Eggerthella_lenta_A2_CDS_819_CDS or Eggerthella_lenta_A2_CDS_1885_CDS

42. 6-methyl-3-hydroxy-octanoyl-ACP hydro-lyase
   6-methyl-3-hydroxy-octanoyl-ACP -> 6-methyl-trans-oct-2-enoyl-ACP + H2O  (cytosol)

43. 6-methyl-trans-oct-2-enoyl-ACPNAD+ oxidoreductase (A-specific)
   6-methyl-trans-oct-2-enoyl-ACP + H+ + NADH -> 6-methyl-octanoyl-ACP + NAD+  (cytosol)

44. 6-methyl-octanoyl-ACPmalonyl-[acyl-carrier-protein] C-acyltransferase (decarboxylating)
   6-methyl-octanoyl-ACP + H+ + Malonyl-[acyl-carrier protein] -> 8-methyl-3-oxo-decanoyl-ACP + Acyl carrier protein + CO2  (cytosol)
   Genes: (Eggerthella_lenta_A2_CDS_2886_CDS or Eggerthella_lenta_A2_CDS_2886) and (Eggerthella_lenta_A2_CDS_1884 or Eggerthella_lenta_A2_CDS_1884_CDS)

45. 8-methyl-3-oxo-decanoyl-ACPNADP+ oxidoreductase
   8-methyl-3-oxo-decanoyl-ACP + H+ + NADPH <-> 8-methyl-3-hydroxy-decanoyl-ACP + NADP+  (cytosol)
   Genes: Eggerthella_lenta_A2_CDS_1885 or Eggerthella_lenta_A2_CDS_2705_CDS or Eggerthella_lenta_A2_CDS_819 or Eggerthella_lenta_A2_CDS_2705 or Eggerthella_lenta_A2_CDS_819_CDS or Eggerthella_lenta_A2_CDS_1885_CDS

46. 8-methyl-3-hydroxy-decanoyl-ACP hydro-lyase
   8-methyl-3-hydroxy-decanoyl-ACP -> 8-methyl-trans-dec-2-enoyl-ACP + H2O  (cytosol)

47. 8-methyl-trans-dec-2-enoyl-ACPNAD+ oxidoreductase (A-specific)
   8-methyl-trans-dec-2-enoyl-ACP + H+ + NADH -> 8-methyl-decanoyl-ACP + NAD+  (cytosol)

48. 8-methyl-decanoyl-ACPmalonyl-[acyl-carrier-protein] C-acyltransferase (decarboxylating)
   8-methyl-decanoyl-ACP + H+ + Malonyl-[acyl-carrier protein] -> 10-methyl-3-oxo-dodecanoyl-ACP + Acyl carrier protein + CO2  (cytosol)
   Genes: (Eggerthella_lenta_A2_CDS_2886 or Eggerthella_lenta_A2_CDS_2886_CDS) and (Eggerthella_lenta_A2_CDS_1884_CDS or Eggerthella_lenta_A2_CDS_1884)

49. 10-methyl-3-oxo-dodecanoyl-ACPNADP+ oxidoreductase
   10-methyl-3-oxo-dodecanoyl-ACP + H+ + NADPH <-> 10-methyl-3-hydroxy-dodecanoyl-ACP + NADP+  (cytosol)
   Genes: Eggerthella_lenta_A2_CDS_2705 or Eggerthella_lenta_A2_CDS_2705_CDS or Eggerthella_lenta_A2_CDS_819 or Eggerthella_lenta_A2_CDS_1885 or Eggerthella_lenta_A2_CDS_819_CDS or Eggerthella_lenta_A2_CDS_1885_CDS

50. 10-methyl-3-hydroxy-dodecanoyl-ACP hydro-lyase
   10-methyl-3-hydroxy-dodecanoyl-ACP -> 10-methyl-trans-dodec-2-enoyl-ACP + H2O  (cytosol)

51. 10-methyl-trans-dodec-2-enoyl-ACPNAD+ oxidoreductase (A-specific)
   10-methyl-trans-dodec-2-enoyl-ACP + H+ + NADH -> 10-methyl-dodecanoyl-ACP + NAD+  (cytosol)

52. 10-methyl-dodecanoyl-ACPmalonyl-[acyl-carrier-protein] C-acyltransferase (decarboxylating)
   10-methyl-dodecanoyl-ACP + H+ + Malonyl-[acyl-carrier protein] -> 12-methyl-3-oxo-tetra-decanoyl-ACP + Acyl carrier protein + CO2  (cytosol)
   Genes: (Eggerthella_lenta_A2_CDS_2886_CDS or Eggerthella_lenta_A2_CDS_2886) and (Eggerthella_lenta_A2_CDS_1884_CDS or Eggerthella_lenta_A2_CDS_1884)

53. 12-methyl-3-oxo-tetra-decanoyl-ACPNADP+ oxidoreductase
   12-methyl-3-oxo-tetra-decanoyl-ACP + H+ + NADPH <-> 12-methyl-3-hydroxy-tetra-decanoyl-ACP + NADP+  (cytosol)
   Genes: Eggerthella_lenta_A2_CDS_819_CDS or Eggerthella_lenta_A2_CDS_1885_CDS or Eggerthella_lenta_A2_CDS_2705 or Eggerthella_lenta_A2_CDS_2705_CDS or Eggerthella_lenta_A2_CDS_819 or Eggerthella_lenta_A2_CDS_1885

54. 12-methyl-3-hydroxy-tetra-decanoyl-ACP hydro-lyase
   12-methyl-3-hydroxy-tetra-decanoyl-ACP -> 12-methyl-trans-tetra-dec-2-enoyl-ACP + H2O  (cytosol)

55. 12-methyl-trans-tetra-dec-2-enoyl-ACPNAD+ oxidoreductase (A-specific)
   12-methyl-trans-tetra-dec-2-enoyl-ACP + H+ + NADH -> 12-methyl-tetra-decanoyl-ACP + NAD+  (cytosol)

56. 12-methyl-tetra-decanoyl-ACPmalonyl-[acyl-carrier-protein] C-acyltransferase (decarboxylating)
   12-methyl-tetra-decanoyl-ACP + H+ + Malonyl-[acyl-carrier protein] -> 14-methyl-3-oxo-hexa-decanoyl-ACP + Acyl carrier protein + CO2  (cytosol)
   Genes: (Eggerthella_lenta_A2_CDS_2886_CDS or Eggerthella_lenta_A2_CDS_2886) and (Eggerthella_lenta_A2_CDS_1884_CDS or Eggerthella_lenta_A2_CDS_1884)

57. 14-methyl-3-oxo-hexa-decanoyl-ACPNADP+ oxidoreductase
   14-methyl-3-oxo-hexa-decanoyl-ACP + H+ + NADPH <-> 14-methyl-3-hydroxy-hexa-decanoyl-ACP + NADP+  (cytosol)
   Genes: Eggerthella_lenta_A2_CDS_1885_CDS or Eggerthella_lenta_A2_CDS_819_CDS or Eggerthella_lenta_A2_CDS_1885 or Eggerthella_lenta_A2_CDS_2705_CDS or Eggerthella_lenta_A2_CDS_819 or Eggerthella_lenta_A2_CDS_2705

58. 14-methyl-3-hydroxy-hexa-decanoyl-ACP hydro-lyase
   14-methyl-3-hydroxy-hexa-decanoyl-ACP -> 14-methyl-trans-hexa-dec-2-enoyl-ACP + H2O  (cytosol)

59. 14-methyl-trans-hexa-dec-2-enoyl-ACPNAD+ oxidoreductase (A-specific)
   14-methyl-trans-hexa-dec-2-enoyl-ACP + H+ + NADH -> 14-methyl-hexa-decanoyl-ACP + NAD+  (cytosol)

60. 4-methyl-pentanoyl-ACPmalonyl-[acyl-carrier-protein] C-acyltransferase (decarboxylating)
   4-methyl-pentanoyl-ACP + H+ + Malonyl-[acyl-carrier protein] -> 6-methyl-3-oxo-heptanoyl-ACP + Acyl carrier protein + CO2  (cytosol)
   Genes: (Eggerthella_lenta_A2_CDS_2886_CDS or Eggerthella_lenta_A2_CDS_2886) and (Eggerthella_lenta_A2_CDS_1884 or Eggerthella_lenta_A2_CDS_1884_CDS)

61. 6-methyl-3-oxo-heptanoyl-ACPNADP+ oxidoreductase
   6-methyl-3-oxo-heptanoyl-ACP + H+ + NADPH <-> 6-methyl-3-hydroxy-heptanoyl-ACP + NADP+  (cytosol)
   Genes: Eggerthella_lenta_A2_CDS_819_CDS or Eggerthella_lenta_A2_CDS_1885_CDS or Eggerthella_lenta_A2_CDS_2705_CDS or Eggerthella_lenta_A2_CDS_1885 or Eggerthella_lenta_A2_CDS_819 or Eggerthella_lenta_A2_CDS_2705

62. 6-methyl-heptanoyl-ACPmalonyl-[acyl-carrier-protein] C-acyltransferase (decarboxylating)
   6-methyl-heptanoyl-ACP + H+ + Malonyl-[acyl-carrier protein] -> 8-methyl-3-oxo-nonanoyl-ACP + Acyl carrier protein + CO2  (cytosol)
   Genes: (Eggerthella_lenta_A2_CDS_1884 or Eggerthella_lenta_A2_CDS_1884_CDS) and (Eggerthella_lenta_A2_CDS_2886_CDS or Eggerthella_lenta_A2_CDS_2886)

63. 8-methyl-3-oxo-nonanoyl-ACPNADP+ oxidoreductase
   8-methyl-3-oxo-nonanoyl-ACP + H+ + NADPH <-> 8-methyl-3-hydroxy-nonanoyl-ACP + NADP+  (cytosol)
   Genes: Eggerthella_lenta_A2_CDS_819 or Eggerthella_lenta_A2_CDS_2705_CDS or Eggerthella_lenta_A2_CDS_1885 or Eggerthella_lenta_A2_CDS_2705 or Eggerthella_lenta_A2_CDS_819_CDS or Eggerthella_lenta_A2_CDS_1885_CDS

64. 8-methyl-nonanoyl-ACPmalonyl-[acyl-carrier-protein] C-acyltransferase (decarboxylating)
   8-methyl-nonanoyl-ACP + H+ + Malonyl-[acyl-carrier protein] -> 10-methyl-3-oxo-undecanoyl-ACP + Acyl carrier protein + CO2  (cytosol)
   Genes: (Eggerthella_lenta_A2_CDS_1884 or Eggerthella_lenta_A2_CDS_1884_CDS) and (Eggerthella_lenta_A2_CDS_2886_CDS or Eggerthella_lenta_A2_CDS_2886)

65. 10-methyl-3-oxo-undecanoyl-ACPNADP+ oxidoreductase
   10-methyl-3-oxo-undecanoyl-ACP + H+ + NADPH <-> 10-methyl-3-hydroxy-undecanoyl-ACP + NADP+  (cytosol)
   Genes: Eggerthella_lenta_A2_CDS_2705 or Eggerthella_lenta_A2_CDS_819 or Eggerthella_lenta_A2_CDS_2705_CDS or Eggerthella_lenta_A2_CDS_1885 or Eggerthella_lenta_A2_CDS_819_CDS or Eggerthella_lenta_A2_CDS_1885_CDS

66. 2-Methylprop-2-enoyl-CoA (2-Methylbut-2-enoyl-CoA)
   2-methylcrotonoyl-CoA(4-) + H2O <-> (2S,3S)-3-hydroxy-2-methylbutanoyl-CoA(4-)  (cytosol)
   Genes: Eggerthella_lenta_A2_CDS_2877 or Eggerthella_lenta_A2_CDS_2877_CDS or Eggerthella_lenta_A2_CDS_1738 or Eggerthella_lenta_A2_CDS_1738_CDS or Eggerthella_lenta_A2_CDS_1711 or Eggerthella_lenta_A2_CDS_1711_CDS

67. Fatty-acid--CoA ligase (ANTEISO15)
   ATP-energy + CoA + Fatty acid (Anteiso-C15:0) <-> Fa4coa,Anteiso-C15:0 CoA Anteisopentadecanoyl-CoA + AMP + Diphosphate  (cytosol)
   Genes: Eggerthella_lenta_A2_CDS_40_CDS or Eggerthella_lenta_A2_CDS_2876_CDS or Eggerthella_lenta_A2_CDS_1739_CDS or Eggerthella_lenta_A2_CDS_1704 or Eggerthella_lenta_A2_CDS_2876 or Eggerthella_lenta_A2_CDS_1739 or Eggerthella_lenta_A2_CDS_1704_CDS or Eggerthella_lenta_A2_CDS_40

68. Fatty-acid--CoA ligase (ANTEISO17)
   ATP-energy + CoA + Fatty acid (Anteiso-C17:0) <-> Fa12coa,Anteiso-C17:0 CoA Anteisoheptadecanoyl-CoA + AMP + Diphosphate  (cytosol)
   Genes: Eggerthella_lenta_A2_CDS_2876 or Eggerthella_lenta_A2_CDS_1739 or Eggerthella_lenta_A2_CDS_1704_CDS or Eggerthella_lenta_A2_CDS_40 or Eggerthella_lenta_A2_CDS_40_CDS or Eggerthella_lenta_A2_CDS_2876_CDS or Eggerthella_lenta_A2_CDS_1739_CDS or Eggerthella_lenta_A2_CDS_1704

69. Fatty-acid--CoA ligase (ISO14)
   ATP-energy + CoA + Fatty acid (Iso-C14:0) <-> AMP + Fa1coa,Iso-C14:0 CoA Isotetradecanoyl-CoA + Diphosphate  (cytosol)
   Genes: Eggerthella_lenta_A2_CDS_1739_CDS or Eggerthella_lenta_A2_CDS_2876_CDS or Eggerthella_lenta_A2_CDS_40_CDS or Eggerthella_lenta_A2_CDS_1704 or Eggerthella_lenta_A2_CDS_2876 or Eggerthella_lenta_A2_CDS_1704_CDS or Eggerthella_lenta_A2_CDS_40 or Eggerthella_lenta_A2_CDS_1739

70. Fatty-acid--CoA ligase (ISO15)
   ATP-energy + CoA + Fatty acid (Iso-C15:0) <-> AMP + Fa3coa,Iso-C15:0 CoA Isopentadecanoyl-CoA + Diphosphate  (cytosol)
   Genes: Eggerthella_lenta_A2_CDS_1739 or Eggerthella_lenta_A2_CDS_1704_CDS or Eggerthella_lenta_A2_CDS_40 or Eggerthella_lenta_A2_CDS_2876 or Eggerthella_lenta_A2_CDS_1704 or Eggerthella_lenta_A2_CDS_2876_CDS or Eggerthella_lenta_A2_CDS_1739_CDS or Eggerthella_lenta_A2_CDS_40_CDS

71. Fatty-acid--CoA ligase (ISO16)
   ATP-energy + CoA + Fatty acid (iso-C16:0) <-> AMP + Fa6coa,Iso-C16:0 CoA Isohexadecanoyl-CoA + Diphosphate  (cytosol)
   Genes: Eggerthella_lenta_A2_CDS_2876 or Eggerthella_lenta_A2_CDS_1739 or Eggerthella_lenta_A2_CDS_40 or Eggerthella_lenta_A2_CDS_1704_CDS or Eggerthella_lenta_A2_CDS_1739_CDS or Eggerthella_lenta_A2_CDS_2876_CDS or Eggerthella_lenta_A2_CDS_40_CDS or Eggerthella_lenta_A2_CDS_1704

72. Fatty-acid--CoA ligase (ISO17)
   ATP-energy + CoA + Fatty acid (Iso-C17:0) <-> AMP + Fa11coa, Iso-C17:0 CoA Isoheptadecanoyl-CoA + Diphosphate  (cytosol)
   Genes: Eggerthella_lenta_A2_CDS_1704_CDS or Eggerthella_lenta_A2_CDS_40 or Eggerthella_lenta_A2_CDS_1739 or Eggerthella_lenta_A2_CDS_2876 or Eggerthella_lenta_A2_CDS_1704 or Eggerthella_lenta_A2_CDS_40_CDS or Eggerthella_lenta_A2_CDS_2876_CDS or Eggerthella_lenta_A2_CDS_1739_CDS

Genes: Eggerthella_lenta_A2_CDS_1704_CDS, Eggerthella_lenta_A2_CDS_40, Eggerthella_lenta_A2_CDS_1739, Eggerthella_lenta_A2_CDS_2876, Eggerthella_lenta_A2_CDS_1704, Eggerthella_lenta_A2_CDS_40_CDS, Eggerthella_lenta_A2_CDS_2876_CDS, Eggerthella_lenta_A2_CDS_1739_CDS, Eggerthella_lenta_A2_CDS_41, Eggerthella_lenta_A2_CDS_41_CDS, Eggerthella_lenta_A2_CDS_2705, Eggerthella_lenta_A2_CDS_819, Eggerthella_lenta_A2_CDS_2705_CDS, Eggerthella_lenta_A2_CDS_1885, Eggerthella_lenta_A2_CDS_819_CDS, Eggerthella_lenta_A2_CDS_1885_CDS, Eggerthella_lenta_A2_CDS_2886, Eggerthella_lenta_A2_CDS_2886_CDS, Eggerthella_lenta_A2_CDS_1884_CDS, Eggerthella_lenta_A2_CDS_1884, Eggerthella_lenta_A2_CDS_2877, Eggerthella_lenta_A2_CDS_2877_CDS, Eggerthella_lenta_A2_CDS_1738, Eggerthella_lenta_A2_CDS_1738_CDS, Eggerthella_lenta_A2_CDS_1711, Eggerthella_lenta_A2_CDS_1711_CDS